De Novo Triacylglycerol Biosynthesis TG(a-21:0/12:0/i-22:0) (SMP0037921, PW038825)

Organism: Homo sapiens
Category: Metabolite Pathway / Metabolic

Reactions
1. NADH + Dihydroxyacetone phosphate + Hydrogen Ion => NAD + Glycerol 3-phosphate; catalysed by Glycerol-3-phosphate dehydrogenase [NAD(+)], cytoplasmic (GPD1)
2. Anteisoheneicosanoyl-CoA + Glycerol 3-phosphate => Coenzyme A + LPA(a-21:0/0:0); catalysed by Glycerol-3-phosphate acyltransferase 1, mitochondrial (GPAM)
3. Lauroyl-CoA + LPA(a-21:0/0:0) => Coenzyme A + PA(a-21:0/12:0); catalysed by 1-acyl-sn-glycerol-3-phosphate acyltransferase alpha (AGPAT1)
4. PA(a-21:0/12:0) + Water => DG(a-21:0/12:0/0:0) + Phosphate; catalysed by Phosphatidate phosphatase LPIN1 (LPIN1)
5. DG(a-21:0/12:0/0:0) + Isodocosanoyl-CoA => Coenzyme A + TG(a-21:0/12:0/i-22:0); catalysed by Diacylglycerol O-acyltransferase 1 (DGAT1)

Linked pathways
Glycolysis via Dihydroxyacetone phosphate

Proteins
Glycerol-3-phosphate acyltransferase 1, mitochondrial (GPAM, Q9HCL2); Glycerol-3-phosphate dehydrogenase [NAD(+)], cytoplasmic (GPD1, P21695); 1-acyl-sn-glycerol-3-phosphate acyltransferase alpha (AGPAT1, Q99943); Diacylglycerol O-acyltransferase 1 (DGAT1, O75907); Phosphatidate phosphatase LPIN1 (LPIN1, Q14693)

Metabolites
Anteisoheneicosanoyl-CoA; Coenzyme A; DG(a-21:0/12:0/0:0); Dihydroxyacetone phosphate; Glycerol 3-phosphate; Hydrogen Ion; Isodocosanoyl-CoA; LPA(a-21:0/0:0); Lauroyl-CoA; NAD; NADH; PA(a-21:0/12:0); Phosphate; TG(a-21:0/12:0/i-22:0); Water

Summary
A triglyceride (TG, triacylglycerol, TAG, or triacylglyceride) is an ester derived from glycerol and three fatty acids. Triglycerides are the main constituents of body fat in humans and other animals, as well as vegetable fat. They are also present in the blood to enable the bidirectional transference of adipose fat and blood glucose from the liver, and are a major component of human skin oils. (Wikipedia) De novo biosynthesis of triglycerides is also known as the phosphatidic acid pathway, and it is mainly associated with the liver and adipose tissue. All membrane-localized enzymes are coloured dark green in the image. First, dihydroxyacetone phosphate (or glycerone phosphate) from glycolysis is used by the cytosolic enzyme glycerol-3-phosphate dehydrogenase [NAD(+)] to synthesize sn-glycerol 3-phosphate. Second, the mitochondrial outer membrane enzyme glycerol-3-phosphate acyltransferase esterifies an acyl-group to the sn-1 position of sn-glycerol 3-phosphate to form 1-acyl-sn-glycerol 3-phosphate (lysophosphatidic acid or LPA). The next three steps are localized to the endoplasmic reticulum membrane. The enzyme 1-acyl-sn-glycerol-3-phosphate acyltransferase converts LPA into phosphatidic acid (1,2-diacyl-sn-glycerol 3-phosphate) by esterifying an acyl-group to the sn-2 position of the glycerol backbone. Next, magnesium-dependent phosphatidate phosphatase catalyzes the conversion of phosphatidic acid into diacylglycerol. Last, the enzyme diacylglycerol O-acyltransferase synthesizes triacylglycerol from diacylglycerol and a fatty acyl-CoA.

References
PMID 18238778, PMID 21873652, PMID 16214399, PMID 8944226, PMID 24549054, PMID 7772607, PMID 14702039, PMID 17974005